A KEGG organism pathway
Organism: Shouchella lehensis (Prokaryotes > Bacteria > Bacilli > Shouchella)
Projected from a reference pathway through KEGG orthologs, so not all of it need apply to this organism.

Reaction sequence 1:
Step 1: Pyruvate => (S)-2-Acetolactate. (S)-2-Acetolactate + CO2 <=> 2 Pyruvate (R00226, EC 2.2.1.6). Catalysed by acetolactate synthase I/II/III large subunit: BleG1_0769, BleG1_2635; acetolactate synthase I/III small subunit: BleG1_2634.
Step 2: (S)-2-Acetolactate <=> 3-Hydroxy-3-methyl-2-oxobutanoic acid (R05071, EC 1.1.1.86). Catalysed by ketol-acid reductoisomerase: BleG1_2633.
Step 3: 3-Hydroxy-3-methyl-2-oxobutanoic acid => (R)-2,3-Dihydroxy-3-methylbutanoate. (R)-2,3-Dihydroxy-3-methylbutanoate + NADP+ <=> 3-Hydroxy-3-methyl-2-oxobutanoic acid + NADPH + H+ (R04440, EC 1.1.1.86). Catalysed by ketol-acid reductoisomerase: BleG1_2633.
  Alternative to steps 2-3: (S)-2-Acetolactate => (R)-2,3-Dihydroxy-3-methylbutanoate. (R)-2,3-Dihydroxy-3-methylbutanoate + NADP+ <=> (S)-2-Acetolactate + NADPH + H+ (R04439, EC 1.1.1.86). Catalysed by ketol-acid reductoisomerase: BleG1_2633.
Step 4: (R)-2,3-Dihydroxy-3-methylbutanoate => 3-Methyl-2-oxobutanoic acid. (R)-2,3-Dihydroxy-3-methylbutanoate <=> 3-Methyl-2-oxobutanoic acid + H2O (R04441, EC 4.2.1.9). Catalysed by dihydroxy-acid dehydratase: BleG1_2636.
Step 5: 3-Methyl-2-oxobutanoic acid <=> L-Valine. L-Valine + 2-Oxoglutarate <=> 3-Methyl-2-oxobutanoic acid + L-Glutamate (R01214, EC 2.6.1.42). Catalysed by branched-chain amino acid aminotransferase: BleG1_1683.
Step 6: New starting compound: 2-Oxobutanoate => (S)-2-Aceto-2-hydroxybutanoate. Pyruvate + 2-Oxobutanoate <=> (S)-2-Aceto-2-hydroxybutanoate + CO2 (R08648, EC 2.2.1.6). Catalysed by acetolactate synthase I/II/III large subunit: BleG1_0769, BleG1_2635; acetolactate synthase I/III small subunit: BleG1_2634.
Step 7: (S)-2-Aceto-2-hydroxybutanoate <=> (R)-3-Hydroxy-3-methyl-2-oxopentanoate (R05069, EC 1.1.1.86). Catalysed by ketol-acid reductoisomerase: BleG1_2633.
Step 8: (R)-3-Hydroxy-3-methyl-2-oxopentanoate => (R)-2,3-Dihydroxy-3-methylpentanoate. (R)-2,3-Dihydroxy-3-methylpentanoate + NADP+ <=> (R)-3-Hydroxy-3-methyl-2-oxopentanoate + NADPH + H+ (R05068, EC 1.1.1.86). Catalysed by ketol-acid reductoisomerase: BleG1_2633.
Step 9: (R)-2,3-Dihydroxy-3-methylpentanoate => (S)-3-Methyl-2-oxopentanoic acid. (R)-2,3-Dihydroxy-3-methylpentanoate <=> (S)-3-Methyl-2-oxopentanoic acid + H2O (R05070, EC 4.2.1.9). Catalysed by dihydroxy-acid dehydratase: BleG1_2636.
Step 10: (S)-3-Methyl-2-oxopentanoic acid <=> L-Isoleucine. L-Isoleucine + 2-Oxoglutarate <=> (S)-3-Methyl-2-oxopentanoic acid + L-Glutamate (R02199, EC 2.6.1.42). Catalysed by branched-chain amino acid aminotransferase: BleG1_1683.

Reaction sequence 2 (genes listed for only part of it):
Step 1: L-Aspartate => 4-Phospho-L-aspartate. ATP + L-Aspartate <=> ADP + 4-Phospho-L-aspartate (R00480, EC 2.7.2.4). Catalysed by aspartate kinase: BleG1_1573, BleG1_2202.
Step 2: 4-Phospho-L-aspartate => L-Aspartate 4-semialdehyde. L-Aspartate 4-semialdehyde + Orthophosphate + NADP+ <=> 4-Phospho-L-aspartate + NADPH + H+ (R02291, EC 1.2.1.11). Catalysed by aspartate-semialdehyde dehydrogenase: BleG1_2203.
Step 3: L-Aspartate 4-semialdehyde => L-Homoserine. L-Homoserine + NAD+ <=> L-Aspartate 4-semialdehyde + NADH + H+ (R01773, EC 1.1.1.3). Catalysed by homoserine dehydrogenase: BleG1_1393, BleG1_4017. Alternatively: L-Homoserine + NADP+ <=> L-Aspartate 4-semialdehyde + NADPH + H+ (R01775, EC 1.1.1.3). Catalysed by homoserine dehydrogenase: BleG1_1393, BleG1_4017.
Step 4: L-Homoserine => O-Succinyl-L-homoserine. Succinyl-CoA + L-Homoserine <=> CoA + O-Succinyl-L-homoserine (R01777, EC 2.3.1.46). Catalysed by homoserine O-succinyltransferase/O-acetyltransferase: BleG1_2140.
Step 5: O-Succinyl-L-homoserine => L-Cystathionine. O-Succinyl-L-homoserine + L-Cysteine <=> L-Cystathionine + Succinate (R03260, EC 2.5.1.48). Catalysed by cystathionine gamma-synthase: BleG1_2053, BleG1_4015.
Step 6: From the product of step 3: L-Homoserine => O-Phospho-L-homoserine. ATP + L-Homoserine <=> ADP + O-Phospho-L-homoserine (R01771, EC 2.7.1.39). Catalysed by homoserine kinase: BleG1_2940.
Step 7: O-Phospho-L-homoserine => L-Cystathionine. Reaction R13363. No gene is listed for this step.
Step 8: L-Cystathionine => L-Homocysteine. L-Cystathionine + H2O <=> L-Homocysteine + Ammonia + Pyruvate (R01286, EC 4.4.1.13). Catalysed by cysteine-S-conjugate beta-lyase: BleG1_2803.
Step 9: L-Homocysteine => L-Methionine. 5-Methyltetrahydrofolate + L-Homocysteine <=> Tetrahydrofolate + L-Methionine (R00946, EC 2.1.1.13). Catalysed by 5-methyltetrahydrofolate--homocysteine methyltransferase: BleG1_2051; methionine synthase / methylenetetrahydrofolate reductase (NADH): BleG1_2052. Alternatively: 5-Methyltetrahydropteroyltri-L-glutamate + L-Homocysteine <=> Tetrahydropteroyltri-L-glutamate + L-Methionine (R04405, EC 2.1.1.14). Catalysed by 5-methyltetrahydropteroyltriglutamate--homocysteine methyltransferase: BleG1_1271.

Reaction sequence 3:
Step 1: 5-Phospho-alpha-D-ribose 1-diphosphate => 1-(5-Phospho-D-ribosyl)-ATP. 1-(5-Phospho-D-ribosyl)-ATP + Diphosphate <=> ATP + 5-Phospho-alpha-D-ribose 1-diphosphate (R01071, EC 2.4.2.17). Catalysed by ATP phosphoribosyltransferase: BleG1_3018; ATP phosphoribosyltransferase regulatory subunit: BleG1_3019.
Step 2: 1-(5-Phospho-D-ribosyl)-ATP => Phosphoribosyl-AMP. 1-(5-Phospho-D-ribosyl)-ATP + H2O <=> Phosphoribosyl-AMP + Diphosphate (R04035, EC 3.6.1.31). Catalysed by phosphoribosyl-AMP cyclohydrolase / phosphoribosyl-ATP pyrophosphohydrolase: BleG1_3012.
Step 3: Phosphoribosyl-AMP => 5-(5-Phospho-D-ribosylaminoformimino)-1-(5-phosphoribosyl)-imidazole-4-carboxamide. Phosphoribosyl-AMP + H2O <=> 5-(5-Phospho-D-ribosylaminoformimino)-1-(5-phosphoribosyl)-imidazole-4-carboxamide (R04037, EC 3.5.4.19). Catalysed by phosphoribosyl-AMP cyclohydrolase / phosphoribosyl-ATP pyrophosphohydrolase: BleG1_3012.
Step 4: 5-(5-Phospho-D-ribosylaminoformimino)-1-(5-phosphoribosyl)-imidazole-4-carboxamide <=> N-(5'-Phospho-D-1'-ribulosylformimino)-5-amino-1-(5''-phospho-D-ribosyl)-4-imidazolecarboxamide (R04640, EC 5.3.1.16). Catalysed by phosphoribosylformimino-5-aminoimidazole carboxamide ribotide isomerase: BleG1_3014.
Step 5: N-(5'-Phospho-D-1'-ribulosylformimino)-5-amino-1-(5''-phospho-D-ribosyl)-4-imidazolecarboxamide => D-erythro-1-(Imidazol-4-yl)glycerol 3-phosphate. N-(5'-Phospho-D-1'-ribulosylformimino)-5-amino-1-(5''-phospho-D-ribosyl)-4-imidazolecarboxamide + L-Glutamine <=> D-erythro-1-(Imidazol-4-yl)glycerol 3-phosphate + 1-(5'-Phosphoribosyl)-5-amino-4-imidazolecarboxamide + L-Glutamate (R04558, EC 4.3.2.10). Catalysed by imidazole glycerol-phosphate synthase subunit HisF: BleG1_3013; imidazole glycerol-phosphate synthase subunit HisH: BleG1_3015.
Step 6: D-erythro-1-(Imidazol-4-yl)glycerol 3-phosphate => 3-(Imidazol-4-yl)-2-oxopropyl phosphate. D-erythro-1-(Imidazol-4-yl)glycerol 3-phosphate <=> 3-(Imidazol-4-yl)-2-oxopropyl phosphate + H2O (R03457, EC 4.2.1.19). Catalysed by imidazoleglycerol-phosphate dehydratase: BleG1_3016.
Step 7: 3-(Imidazol-4-yl)-2-oxopropyl phosphate => L-Histidinol phosphate. L-Histidinol phosphate + 2-Oxoglutarate <=> 3-(Imidazol-4-yl)-2-oxopropyl phosphate + L-Glutamate (R03243, EC 2.6.1.9). Catalysed by histidinol-phosphate aminotransferase: BleG1_2020.
Step 8: L-Histidinol phosphate => L-Histidinol. L-Histidinol phosphate + H2O <=> L-Histidinol + Orthophosphate (R03013, EC 3.1.3.15). Catalysed by histidinol-phosphatase (PHP family): BleG1_2745.
Step 9: L-Histidinol => L-Histidinal. L-Histidinol + NAD+ <=> L-Histidinal + NADH + H+ (R03012, EC 1.1.1.23). Catalysed by histidinol dehydrogenase: BleG1_3017.
Step 10: L-Histidinal => L-Histidine. L-Histidinal + H2O + NAD+ <=> L-Histidine + NADH + H+ (R01163, EC 1.1.1.23). Catalysed by histidinol dehydrogenase: BleG1_3017.

Reaction sequence 4:
Step 1: Phosphoenolpyruvate + D-Erythrose 4-phosphate => 2-Dehydro-3-deoxy-D-arabino-heptonate 7-phosphate. Phosphoenolpyruvate + D-Erythrose 4-phosphate + H2O <=> 2-Dehydro-3-deoxy-D-arabino-heptonate 7-phosphate + Orthophosphate (R01826, EC 2.5.1.54). Catalysed by 3-deoxy-7-phosphoheptulonate synthase / chorismate mutase: BleG1_2756.
Step 2: 2-Dehydro-3-deoxy-D-arabino-heptonate 7-phosphate => 3-Dehydroquinate. 2-Dehydro-3-deoxy-D-arabino-heptonate 7-phosphate <=> 3-Dehydroquinate + Orthophosphate (R03083, EC 4.2.3.4). Catalysed by 3-dehydroquinate synthase: BleG1_2028.
Step 3: 3-Dehydroquinate => 3-Dehydroshikimate. 3-Dehydroquinate <=> 3-Dehydroshikimate + H2O (R03084, EC 4.2.1.10). Catalysed by 3-dehydroquinate dehydratase I: BleG1_1092.
Step 4: 3-Dehydroshikimate => Shikimate. Shikimate + NADP+ <=> 3-Dehydroshikimate + NADPH + H+ (R02413, EC 1.1.1.25). Catalysed by shikimate dehydrogenase: BleG1_1443.
Step 5: Shikimate => Shikimate 3-phosphate. ATP + Shikimate <=> ADP + Shikimate 3-phosphate (R02412, EC 2.7.1.71). Catalysed by shikimate kinase: BleG1_2460.
Step 6: Shikimate 3-phosphate => 5-O-(1-Carboxyvinyl)-3-phosphoshikimate. Phosphoenolpyruvate + Shikimate 3-phosphate <=> Orthophosphate + 5-O-(1-Carboxyvinyl)-3-phosphoshikimate (R03460, EC 2.5.1.19). Catalysed by 3-phosphoshikimate 1-carboxyvinyltransferase: BleG1_3484.
Step 7: 5-O-(1-Carboxyvinyl)-3-phosphoshikimate => Chorismate. 5-O-(1-Carboxyvinyl)-3-phosphoshikimate <=> Chorismate + Orthophosphate (R01714, EC 4.2.3.5). Catalysed by chorismate synthase: BleG1_2029.

Reaction sequence 5:
Step 1: Glycerone phosphate <=> D-Glyceraldehyde 3-phosphate. D-Glyceraldehyde 3-phosphate <=> Glycerone phosphate (R01015, EC 5.3.1.1). Catalysed by triosephosphate isomerase (TIM): BleG1_2997.
Step 2: D-Glyceraldehyde 3-phosphate <=> 3-Phospho-D-glyceroyl phosphate. D-Glyceraldehyde 3-phosphate + Orthophosphate + NAD+ <=> 3-Phospho-D-glyceroyl phosphate + NADH + H+ (R01061, EC 1.2.1.12, 1.2.1.59). Catalysed by glyceraldehyde 3-phosphate dehydrogenase (phosphorylating): BleG1_2999; glyceraldehyde-3-phosphate dehydrogenase (NAD(P)+) (phosphorylating): BleG1_2698. Alternatively: D-Glyceraldehyde 3-phosphate + Orthophosphate + NADP+ <=> 3-Phospho-D-glyceroyl phosphate + NADPH + H+ (R01063, EC 1.2.1.59). Catalysed by glyceraldehyde-3-phosphate dehydrogenase (NAD(P)+) (phosphorylating): BleG1_2698.
Step 3: 3-Phospho-D-glyceroyl phosphate <=> 3-Phospho-D-glycerate. ATP + 3-Phospho-D-glycerate <=> ADP + 3-Phospho-D-glyceroyl phosphate (R01512, EC 2.7.2.3). Catalysed by phosphoglycerate kinase: BleG1_2998.
Step 4: 3-Phospho-D-glycerate <=> 2-Phospho-D-glycerate. 2-Phospho-D-glycerate <=> 3-Phospho-D-glycerate (R01518, EC 5.4.2.11, 5.4.2.12). Catalysed by 2,3-bisphosphoglycerate-dependent phosphoglycerate mutase: BleG1_1138, BleG1_2984, BleG1_3800; 2,3-bisphosphoglycerate-independent phosphoglycerate mutase: BleG1_2996.
Step 5: 2-Phospho-D-glycerate <=> Phosphoenolpyruvate. 2-Phospho-D-glycerate <=> Phosphoenolpyruvate + H2O (R00658, EC 4.2.1.11). Catalysed by enolase 1/2/3: BleG1_2995.
Step 6: Phosphoenolpyruvate => Pyruvate. ATP + Pyruvate <=> ADP + Phosphoenolpyruvate (R00200, EC 2.7.1.40). Catalysed by pyruvate kinase: BleG1_2711.

Reaction sequence 6:
Step 1: Chorismate => Anthranilate. Chorismate + Ammonia <=> Anthranilate + Pyruvate + H2O (R00985, EC 4.1.3.27). Catalysed by anthranilate synthase: BleG1_3417. Alternatively: Chorismate + L-Glutamine <=> Anthranilate + Pyruvate + L-Glutamate (R00986, EC 4.1.3.27). Catalysed by anthranilate synthase: BleG1_3417.
Step 2: Anthranilate => N-(5-Phospho-D-ribosyl)anthranilate. N-(5-Phospho-D-ribosyl)anthranilate + Diphosphate <=> Anthranilate + 5-Phospho-alpha-D-ribose 1-diphosphate (R01073, EC 2.4.2.18). Catalysed by anthranilate phosphoribosyltransferase: BleG1_2025.
Step 3: N-(5-Phospho-D-ribosyl)anthranilate <=> 1-(2-Carboxyphenylamino)-1-deoxy-D-ribulose 5-phosphate (R03509, EC 5.3.1.24). Catalysed by phosphoribosylanthranilate isomerase: BleG1_2023.
Step 4: 1-(2-Carboxyphenylamino)-1-deoxy-D-ribulose 5-phosphate => Indoleglycerol phosphate. 1-(2-Carboxyphenylamino)-1-deoxy-D-ribulose 5-phosphate <=> Indoleglycerol phosphate + CO2 + H2O (R03508, EC 4.1.1.48). Catalysed by indole-3-glycerol phosphate synthase: BleG1_2024.
Step 5: Indoleglycerol phosphate => L-Tryptophan. L-Serine + Indoleglycerol phosphate <=> L-Tryptophan + D-Glyceraldehyde 3-phosphate + H2O (R02722, EC 4.2.1.20). Catalysed by tryptophan synthase alpha chain: BleG1_2021; tryptophan synthase beta chain: BleG1_2022.

Reaction sequence 7:
Step 1: L-Glutamate => N-Acetyl-L-glutamate. Acetyl-CoA + L-Glutamate <=> CoA + N-Acetyl-L-glutamate (R00259, EC 2.3.1.1). Catalysed by glutamate N-acetyltransferase / amino-acid N-acetyltransferase: BleG1_2555.
Step 2: N-Acetyl-L-glutamate => N-Acetyl-L-glutamate 5-phosphate. ATP + N-Acetyl-L-glutamate <=> ADP + N-Acetyl-L-glutamate 5-phosphate (R02649, EC 2.7.2.8). Catalysed by acetylglutamate kinase: BleG1_2554.
Step 3: N-Acetyl-L-glutamate 5-phosphate => N-Acetyl-L-glutamate 5-semialdehyde. N-Acetyl-L-glutamate 5-semialdehyde + Orthophosphate + NADP+ <=> N-Acetyl-L-glutamate 5-phosphate + NADPH + H+ (R03443, EC 1.2.1.38). Catalysed by N-acetyl-gamma-glutamyl-phosphate reductase: BleG1_2556.
Step 4: N-Acetyl-L-glutamate 5-semialdehyde => N-Acetylornithine. N-Acetylornithine + 2-Oxoglutarate <=> N-Acetyl-L-glutamate 5-semialdehyde + L-Glutamate (R02283, EC 2.6.1.11). Catalysed by acetylornithine/N-succinyldiaminopimelate aminotransferase: BleG1_2411, BleG1_2553.
Step 5: N-Acetylornithine => L-Ornithine. N-Acetylornithine + H2O <=> Acetate + L-Ornithine (R00669, EC 3.5.1.16). Catalysed by acetylornithine deacetylase: BleG1_0771. Alternatively: N-Acetylornithine + L-Glutamate <=> L-Ornithine + N-Acetyl-L-glutamate (R02282, EC 2.3.1.35). Catalysed by glutamate N-acetyltransferase / amino-acid N-acetyltransferase: BleG1_2555.

Reaction sequence 8:
Step 1: D-Fructose 6-phosphate + D-Glyceraldehyde 3-phosphate <=> D-Erythrose 4-phosphate + D-Xylulose 5-phosphate (R01067, EC 2.2.1.1). Catalysed by transketolase: BleG1_2159.
Step 2: D-Erythrose 4-phosphate + D-Fructose 6-phosphate <=> Sedoheptulose 7-phosphate + D-Glyceraldehyde 3-phosphate. Sedoheptulose 7-phosphate + D-Glyceraldehyde 3-phosphate <=> D-Erythrose 4-phosphate + D-Fructose 6-phosphate (R08575, EC 2.2.1.2). Catalysed by transaldolase: BleG1_3741.
Step 3: Sedoheptulose 7-phosphate + D-Glyceraldehyde 3-phosphate <=> D-Ribose 5-phosphate + D-Xylulose 5-phosphate (R01641, EC 2.2.1.1). Catalysed by transketolase: BleG1_2159.
Step 4: D-Xylulose 5-phosphate <=> D-Ribulose 5-phosphate. D-Ribulose 5-phosphate <=> D-Xylulose 5-phosphate (R01529, EC 5.1.3.1). Catalysed by ribulose-phosphate 3-epimerase: BleG1_2300.
Step 5: D-Ribulose 5-phosphate <=> D-Ribose 5-phosphate. D-Ribose 5-phosphate <=> D-Ribulose 5-phosphate (R01056, EC 5.3.1.6). Catalysed by ribose 5-phosphate isomerase B: BleG1_3724.

Reaction sequence 9:
Step 1: 3-Phospho-D-glycerate <=> 3-Phosphonooxypyruvate. 3-Phospho-D-glycerate + NAD+ <=> 3-Phosphonooxypyruvate + NADH + H+ (R01513, EC 1.1.1.95). Catalysed by D-3-phosphoglycerate dehydrogenase / 2-oxoglutarate reductase: BleG1_1070, BleG1_2075, BleG1_3803.
Step 2: 3-Phosphonooxypyruvate <=> O-Phospho-L-serine. O-Phospho-L-serine + 2-Oxoglutarate <=> 3-Phosphonooxypyruvate + L-Glutamate (R04173, EC 2.6.1.52). Catalysed by phosphoserine aminotransferase: BleG1_1346.
Step 3: O-Phospho-L-serine => L-Serine. O-Phospho-L-serine + H2O <=> L-Serine + Orthophosphate (R00582, EC 3.1.3.3). Catalysed by phosphoserine phosphatase: BleG1_1684.

Reaction sequence 10:
Step 1: Oxaloacetate + Acetyl-CoA => Citrate. Citrate + CoA <=> Acetyl-CoA + H2O + Oxaloacetate (R00351, EC 2.3.3.1, 2.3.3.5). Catalysed by citrate synthase: BleG1_1637, BleG1_2709.
Step 2: Citrate => Isocitrate. Citrate <=> cis-Aconitate + H2O (R01325, EC 4.2.1.3). Catalysed by aconitate hydratase: BleG1_2150. Then: Isocitrate <=> cis-Aconitate + H2O (R01900, EC 4.2.1.3). Catalysed by aconitate hydratase: BleG1_2150. Alternatively: Citrate <=> Isocitrate (R01324, EC 4.2.1.3). Catalysed by aconitate hydratase: BleG1_2150.
Step 3: Isocitrate => 2-Oxoglutarate. Isocitrate + NADP+ <=> Oxalosuccinate + NADPH + H+ (R01899, EC 1.1.1.42). Catalysed by isocitrate dehydrogenase: BleG1_2708. Then: Oxalosuccinate <=> 2-Oxoglutarate + CO2 (R00268, EC 1.1.1.42). Catalysed by isocitrate dehydrogenase: BleG1_2708. Alternatively: Isocitrate + NADP+ <=> 2-Oxoglutarate + CO2 + NADPH + H+ (R00267, EC 1.1.1.42). Catalysed by isocitrate dehydrogenase: BleG1_2708.

Reaction sequence 11:
Step 1: L-Glutamate => L-Glutamyl 5-phosphate. ATP + L-Glutamate <=> ADP + L-Glutamyl 5-phosphate (R00239, EC 2.7.2.11). Catalysed by glutamate 5-kinase: BleG1_1297.
Step 2: L-Glutamyl 5-phosphate => L-Glutamate 5-semialdehyde. L-Glutamate 5-semialdehyde + Orthophosphate + NADP+ <=> L-Glutamyl 5-phosphate + NADPH + H+ (R03313, EC 1.2.1.41). Catalysed by glutamate-5-semialdehyde dehydrogenase: BleG1_1298.
Step 3: L-Glutamate 5-semialdehyde => (S)-1-Pyrroline-5-carboxylate. L-Glutamate 5-semialdehyde <=> (S)-1-Pyrroline-5-carboxylate + H2O (R03314). Non-enzymatic.
Step 4: (S)-1-Pyrroline-5-carboxylate => L-Proline. L-Proline + NADP+ <=> (S)-1-Pyrroline-5-carboxylate + NADPH + H+ (R01251, EC 1.5.1.2). Catalysed by pyrroline-5-carboxylate reductase: BleG1_1140.

Reaction sequence 12:
Step 1: Carbamoyl phosphate + L-Ornithine => L-Citrulline. Carbamoyl phosphate + L-Ornithine <=> Orthophosphate + L-Citrulline (R01398, EC 2.1.3.3). Catalysed by ornithine carbamoyltransferase: BleG1_2550.
Step 2: L-Citrulline + L-Aspartate => N-(L-Arginino)succinate. ATP + L-Citrulline + L-Aspartate <=> AMP + Diphosphate + N-(L-Arginino)succinate (R01954, EC 6.3.4.5). Catalysed by argininosuccinate synthase: BleG1_2730.
Step 3: N-(L-Arginino)succinate => L-Arginine + Fumarate. N-(L-Arginino)succinate <=> Fumarate + L-Arginine (R01086, EC 4.3.2.1). Catalysed by argininosuccinate lyase: BleG1_0496, BleG1_2729.

Reaction sequence 13:
Step 1: L-Serine => O-Acetyl-L-serine. L-Serine + Acetyl-CoA <=> O-Acetyl-L-serine + CoA (R00586, EC 2.3.1.30). Catalysed by serine O-acetyltransferase: BleG1_0013.
Step 2: O-Acetyl-L-serine + Hydrogen sulfide => L-Cysteine. O-Acetyl-L-serine + Hydrogen sulfide <=> L-Cysteine + Acetate (R00897, EC 2.5.1.47). Catalysed by cysteine synthase: BleG1_2775, BleG1_4096.

Reaction sequence 14 (genes listed for only part of it):
Step 1: L-Aspartate => 4-Phospho-L-aspartate. Reaction R00480 (BleG1_1573, BleG1_2202), as in step 1 of reaction sequence 2.
Step 2: 4-Phospho-L-aspartate => L-Aspartate 4-semialdehyde. Reaction R02291 (BleG1_2203), as in step 2 of reaction sequence 2.
Step 3: L-Aspartate 4-semialdehyde => (2S,4S)-4-Hydroxy-2,3,4,5-tetrahydrodipicolinate. L-Aspartate 4-semialdehyde + Pyruvate <=> (2S,4S)-4-Hydroxy-2,3,4,5-tetrahydrodipicolinate + H2O (R10147, EC 4.3.3.7). Catalysed by 4-hydroxy-tetrahydrodipicolinate synthase: BleG1_1960, BleG1_2201, BleG1_3483.
Step 4: (2S,4S)-4-Hydroxy-2,3,4,5-tetrahydrodipicolinate => 2,3,4,5-Tetrahydrodipicolinate. 2,3,4,5-Tetrahydrodipicolinate + NAD+ + H2O <=> (2S,4S)-4-Hydroxy-2,3,4,5-tetrahydrodipicolinate + NADH + H+ (R04198, EC 1.17.1.8). Catalysed by 4-hydroxy-tetrahydrodipicolinate reductase: BleG1_2007. Alternatively: 2,3,4,5-Tetrahydrodipicolinate + NADP+ + H2O <=> (2S,4S)-4-Hydroxy-2,3,4,5-tetrahydrodipicolinate + NADPH + H+ (R04199, EC 1.17.1.8). Catalysed by 4-hydroxy-tetrahydrodipicolinate reductase: BleG1_2007.
Step 5: 2,3,4,5-Tetrahydrodipicolinate => N-Acetyl-L-2-amino-6-oxopimelate. 2,3,4,5-Tetrahydrodipicolinate + Acetyl-CoA + H2O <=> N-Acetyl-L-2-amino-6-oxopimelate + CoA (R04364, EC 2.3.1.89). Catalysed by tetrahydrodipicolinate N-acetyltransferase: BleG1_2412.
Step 6: N-Acetyl-L-2-amino-6-oxopimelate => N6-Acetyl-LL-2,6-diaminoheptanedioate. Reaction R04467. No gene is listed for this step.
Step 7: N6-Acetyl-LL-2,6-diaminoheptanedioate => LL-2,6-Diaminoheptanedioate. N6-Acetyl-LL-2,6-diaminoheptanedioate + H2O <=> Acetate + LL-2,6-Diaminoheptanedioate (R02733, EC 3.5.1.47). Catalysed by N-acetyldiaminopimelate deacetylase: BleG1_2410.
Step 8: LL-2,6-Diaminoheptanedioate <=> meso-2,6-Diaminoheptanedioate (R02735, EC 5.1.1.7). Catalysed by diaminopimelate epimerase: BleG1_2932.
Step 9: meso-2,6-Diaminoheptanedioate => L-Lysine. meso-2,6-Diaminoheptanedioate <=> L-Lysine + CO2 (R00451, EC 4.1.1.20). Catalysed by diaminopimelate decarboxylase: BleG1_1634, BleG1_3501, BleG1_3503.

Reaction sequence 15 (genes listed for only part of it):
Step 1: L-Methionine => S-Adenosyl-L-methionine. Orthophosphate + Diphosphate + S-Adenosyl-L-methionine <=> ATP + L-Methionine + H2O (R00177, EC 2.5.1.6). Catalysed by S-adenosylmethionine synthetase: BleG1_2793.
Step 2: S-Adenosyl-L-methionine => S-Adenosyl-L-homocysteine. Reaction R10404. No gene is listed for this step.
Step 3: S-Adenosyl-L-homocysteine => S-Ribosyl-L-homocysteine. S-Adenosyl-L-homocysteine + H2O <=> S-Ribosyl-L-homocysteine + Adenine (R00194, EC 3.2.2.9). Catalysed by adenosylhomocysteine nucleosidase: BleG1_1416.
Step 4: S-Ribosyl-L-homocysteine => L-Homocysteine. S-Ribosyl-L-homocysteine <=> (S)-4,5-Dihydroxypentane-2,3-dione + L-Homocysteine (R01291, EC 4.4.1.21). Catalysed by S-ribosylhomocysteine lyase: BleG1_2912.
Step 5: L-Homocysteine => L-Cystathionine. O-Acetyl-L-serine + L-Homocysteine <=> L-Cystathionine + Acetate (R10305, EC 2.5.1.134). Catalysed by cystathionine beta-synthase (O-acetyl-L-serine): BleG1_1699.
Step 6: L-Cystathionine => L-Cysteine. L-Cystathionine + H2O <=> L-Cysteine + Ammonia + 2-Oxobutanoate (R01001, EC 4.4.1.1). Catalysed by cystathionine gamma-lyase / homocysteine desulfhydrase: BleG1_1700.

Reaction sequence 16:
Step 1: Chorismate <=> Prephenate (R01715, EC 5.4.99.5). Catalysed by chorismate mutase: BleG1_2027; chorismate mutase: BleG1_1358; 3-deoxy-7-phosphoheptulonate synthase / chorismate mutase: BleG1_2756.
Step 2: Prephenate => Phenylpyruvate. Prephenate <=> Phenylpyruvate + H2O + CO2 (R01373, EC 4.2.1.51). Catalysed by prephenate dehydratase: BleG1_1359.
Step 3: Phenylpyruvate => L-Phenylalanine. L-Phenylalanine + 2-Oxoglutarate <=> Phenylpyruvate + L-Glutamate (R00694, EC 2.6.1.9). Catalysed by histidinol-phosphate aminotransferase: BleG1_2020.

Reaction sequence 17:
Step 1: Chorismate => Prephenate. Reaction R01715 (BleG1_2027, BleG1_1358, BleG1_2756), as in step 1 of reaction sequence 16.
Step 2: Prephenate => 3-(4-Hydroxyphenyl)pyruvate. Prephenate + NAD+ <=> 3-(4-Hydroxyphenyl)pyruvate + CO2 + NADH + H+ (R01728, EC 1.3.1.12). Catalysed by prephenate dehydrogenase: BleG1_2019.
Step 3: 3-(4-Hydroxyphenyl)pyruvate => L-Tyrosine. L-Tyrosine + 2-Oxoglutarate <=> 3-(4-Hydroxyphenyl)pyruvate + L-Glutamate (R00734, EC 2.6.1.9). Catalysed by histidinol-phosphate aminotransferase: BleG1_2020.

Reaction sequence 18 (genes listed for only part of it):
Step 1: Pyruvate => (R)-2-Methylmalate. Reaction R07399. No gene is listed for this step.
Step 2: (R)-2-Methylmalate => 2-Methylmaleate. (R)-2-Methylmalate <=> 2-Methylmaleate + H2O (R03896, EC 4.2.1.35). Catalysed by 3-isopropylmalate/(R)-2-methylmalate dehydratase large subunit: BleG1_2630; 3-isopropylmalate/(R)-2-methylmalate dehydratase small subunit: BleG1_2629.
Step 3: 2-Methylmaleate => D-erythro-3-Methylmalate. 2-Methylmaleate + H2O <=> D-erythro-3-Methylmalate (R03898, EC 4.2.1.35). Catalysed by 3-isopropylmalate/(R)-2-methylmalate dehydratase large subunit: BleG1_2630; 3-isopropylmalate/(R)-2-methylmalate dehydratase small subunit: BleG1_2629.
Step 4: D-erythro-3-Methylmalate => 2-Oxobutanoate. 2-Oxobutanoate + CO2 + NADH + H+ <=> D-erythro-3-Methylmalate + NAD+ (R00994, EC 1.1.1.85). Catalysed by 3-isopropylmalate dehydrogenase: BleG1_0889, BleG1_2631.

Reaction sequence 19 (genes listed for only part of it):
Step 1: D-Ribulose 5-phosphate + Formaldehyde <=> D-arabino-Hex-3-ulose 6-phosphate. Reaction R05338. No gene is listed for this step.
Step 2: D-arabino-Hex-3-ulose 6-phosphate <=> D-Fructose 6-phosphate. Reaction R05339. No gene is listed for this step.
Step 3: D-Fructose 6-phosphate <=> D-Fructose 1,6-bisphosphate. ATP + D-Fructose 6-phosphate <=> ADP + D-Fructose 1,6-bisphosphate (R00756, EC 2.7.1.11). Catalysed by 6-phosphofructokinase 1: BleG1_2712.
Step 4: D-Fructose 1,6-bisphosphate <=> D-Glyceraldehyde 3-phosphate. D-Fructose 1,6-bisphosphate <=> Glycerone phosphate + D-Glyceraldehyde 3-phosphate (R01068, EC 4.1.2.13). Catalysed by fructose-bisphosphate aldolase, class I: BleG1_0512; fructose-bisphosphate aldolase, class II: BleG1_3341, BleG1_3742.

Further reactions:
  N-Succinyl-2-L-amino-6-oxoheptanedioate => N-Succinyl-LL-2,6-diaminoheptanedioate. N-Succinyl-LL-2,6-diaminoheptanedioate + 2-Oxoglutarate <=> N-Succinyl-2-L-amino-6-oxoheptanedioate + L-Glutamate (R04475, EC 2.6.1.17). Catalysed by acetylornithine/N-succinyldiaminopimelate aminotransferase: BleG1_2411, BleG1_2553.
  N-Acetyl-L-citrulline => L-Citrulline. N-Acetyl-L-citrulline + H2O <=> Acetate + L-Citrulline (R09107, EC 3.5.1.16). Catalysed by acetylornithine deacetylase: BleG1_0771.
  L-Threonine => 2-Oxobutanoate. L-Threonine <=> 2-Oxobutanoate + Ammonia (R00996, EC 4.3.1.19). Catalysed by threonine dehydratase: BleG1_1980.
  O-Phospho-L-homoserine => L-Threonine. O-Phospho-L-homoserine + H2O <=> L-Threonine + Orthophosphate (R01466, EC 4.2.3.1). Catalysed by threonine synthase: BleG1_2941.
  L-Arogenate => L-Phenylalanine. L-Arogenate <=> L-Phenylalanine + H2O + CO2 (R00691, EC 4.2.1.51). Catalysed by prephenate dehydratase: BleG1_1359.
  D-Ribose 5-phosphate => 5-Phospho-alpha-D-ribose 1-diphosphate. ATP + D-Ribose 5-phosphate <=> AMP + 5-Phospho-alpha-D-ribose 1-diphosphate (R01049, EC 2.7.6.1). Catalysed by ribose-phosphate pyrophosphokinase: BleG1_3096, BleG1_4067.
  L-Aspartate 4-semialdehyde => L-2,4-Diaminobutanoate. L-Glutamate + L-Aspartate 4-semialdehyde <=> 2-Oxoglutarate + L-2,4-Diaminobutanoate (R06977, EC 2.6.1.76). Catalysed by diaminobutyrate-2-oxoglutarate transaminase: BleG1_0294.
  Pyruvate => Oxaloacetate. ATP + Pyruvate + HCO3- <=> ADP + Orthophosphate + Oxaloacetate (R00344, EC 6.4.1.1). Catalysed by pyruvate carboxylase: BleG1_2378.
  3-Methyl-2-oxobutanoic acid => alpha-Isopropylmalate. alpha-Isopropylmalate + CoA <=> Acetyl-CoA + 3-Methyl-2-oxobutanoic acid + H2O (R01213, EC 2.3.3.13). Catalysed by 2-isopropylmalate synthase: BleG1_2632.
  alpha-Isopropylmalate => (2R,3S)-3-Isopropylmalate. (2R,3S)-3-Isopropylmalate <=> alpha-Isopropylmalate (R10170, EC 4.2.1.33). Catalysed by 3-isopropylmalate/(R)-2-methylmalate dehydratase large subunit: BleG1_2630; 3-isopropylmalate/(R)-2-methylmalate dehydratase small subunit: BleG1_2629.
  (2R,3S)-3-Isopropylmalate => 4-Methyl-2-oxopentanoate. (2R,3S)-3-Isopropylmalate + NAD+ <=> 4-Methyl-2-oxopentanoate + CO2 + NADH + H+ (R10052, EC 1.1.1.85). Catalysed by 3-isopropylmalate dehydrogenase: BleG1_0889, BleG1_2631.
  L-Aspartate => L-Asparagine. ATP + L-Aspartate + L-Glutamine + H2O <=> AMP + Diphosphate + L-Asparagine + L-Glutamate (R00578, EC 6.3.5.4). Catalysed by asparagine synthase (glutamine-hydrolysing): BleG1_1576, BleG1_2574.
  L-Glutamate => L-Glutamine. ATP + L-Glutamate + Ammonia <=> ADP + Orthophosphate + L-Glutamine (R00253, EC 6.3.1.2). Catalysed by glutamine synthetase: BleG1_2167, BleG1_3793.
  L-Glutamine => L-Glutamate. 2 L-Glutamate + NADP+ <=> L-Glutamine + 2-Oxoglutarate + NADPH + H+ (R00114, EC 1.4.1.13). Catalysed by glutamate synthase (NADPH) large chain: BleG1_1966; glutamate synthase (NADPH) small chain: BleG1_1965.
  L-Threonine <=> Glycine. L-Threonine <=> Glycine + Acetaldehyde (R00751, EC 4.1.2.48). Catalysed by threonine aldolase: BleG1_0502.
  Glycine <=> L-Serine. 5,10-Methylenetetrahydrofolate + Glycine + H2O <=> Tetrahydrofolate + L-Serine (R00945, EC 2.1.2.1). Catalysed by glycine hydroxymethyltransferase: BleG1_3722.
  L-Serine => Pyruvate. L-Serine <=> Pyruvate + Ammonia (R00220, EC 4.3.1.17, 4.3.1.19). Catalysed by L-serine dehydratase: BleG1_2294, BleG1_2295; threonine dehydratase: BleG1_1980.
  (S)-1-Pyrroline-5-carboxylate => L-Proline. L-Proline + NAD+ <=> (S)-1-Pyrroline-5-carboxylate + NADH + H+ (R01248, EC 1.5.1.2). Catalysed by pyrroline-5-carboxylate reductase: BleG1_1140.
  O-Phospho-L-serine => L-Cysteine. O-Phospho-L-serine + Hydrogen sulfide <=> L-Cysteine + Orthophosphate (R07274, EC 2.5.1.47). Catalysed by cysteine synthase: BleG1_2775, BleG1_4096.
  L-Histidinol => L-Histidine. L-Histidinol + 2 NAD+ + H2O <=> L-Histidine + 2 NADH + 2 H+ (R01158, EC 1.1.1.23). Catalysed by histidinol dehydrogenase: BleG1_3017.
  L-Leucine <=> 4-Methyl-2-oxopentanoate. L-Leucine + 2-Oxoglutarate <=> 4-Methyl-2-oxopentanoate + L-Glutamate (R01090, EC 2.6.1.42). Catalysed by branched-chain amino acid aminotransferase: BleG1_1683.

The pathway described above: Biosynthesis of amino acids - Shouchella lehensis
KEGG pathway ble01230
Class: Pathway map

Modules complete in this genome:
  Valine/isoleucine biosynthesis, pyruvate => valine / 2-oxobutanoate => isoleucine (M00019)
  Serine biosynthesis, glycerate-3P => serine (M00020)
  Cysteine biosynthesis, serine => cysteine (M00021)
  Shikimate pathway, phosphoenolpyruvate + erythrose-4P => chorismate (M00022)
  Tryptophan biosynthesis, chorismate => tryptophan (M00023)
  Histidine biosynthesis, PRPP => histidine (M00026)
  Ornithine biosynthesis, glutamate => ornithine (M00028)
  Ectoine biosynthesis, aspartate => ectoine (M00033)
  Citrate cycle, first carbon oxidation, oxaloacetate => 2-oxoglutarate (M00010)
  Glycolysis, core module involving three-carbon compounds (M00002)
  PRPP biosynthesis, ribose-5P => PRPP (M00005)
  Pentose phosphate pathway, non-oxidative phase, fructose-6P => ribose-5P (M00007)
  Proline biosynthesis, glutamate => proline (M00015)
  Methionine biosynthesis, aspartate => homoserine => methionine (M00017)
  Threonine biosynthesis, aspartate => homoserine => threonine (M00018)
  Isoleucine biosynthesis, threonine => 2-oxobutanoate => isoleucine (M00570)
  Leucine biosynthesis, 2-oxoisovalerate => 2-oxoisocaproate (M00432)
  Arginine biosynthesis, ornithine => arginine (M00844)
